A KEGG organism pathway
Organism: Klebsiella ornithinolytica B6 (Prokaryotes > Bacteria > Enterobacteria > Klebsiella) (part 4 of 11)
Projected from a reference pathway through KEGG orthologs, so not all of it need apply to this organism.

[Reaction sequence 28]
(3) 2,5-Diaminopyrimidine nucleoside triphosphate <=> 2,5-Diamino-6-(5'-triphosphoryl-3',4'-trihydroxy-2'-oxopentyl)-amino-4-oxopyrimidine. Reaction R05048 (folE), as in step 3 of reaction sequence 3.
(4) 2,5-Diamino-6-(5'-triphosphoryl-3',4'-trihydroxy-2'-oxopentyl)-amino-4-oxopyrimidine <=> 7,8-Dihydroneopterin 3'-triphosphate. Reaction R04639 (folE), as in step 4 of reaction sequence 3.
(5) 7,8-Dihydroneopterin 3'-triphosphate <=> 6-Carboxy-5,6,7,8-tetrahydropterin. 7,8-Dihydroneopterin 3'-triphosphate + H2O <=> 6-Carboxy-5,6,7,8-tetrahydropterin + Acetaldehyde + Triphosphate (R09959, EC 4.1.2.50). Catalysed by 6-pyruvoyltetrahydropterin/6-carboxytetrahydropterin synthase: RORB6_23705.
(6) 6-Carboxy-5,6,7,8-tetrahydropterin <=> 7-Carboxy-7-carbaguanine. 6-Carboxy-5,6,7,8-tetrahydropterin <=> 7-Carboxy-7-carbaguanine + Ammonia (R10002, EC 4.3.99.3). Catalysed by 7-carboxy-7-deazaguanine synthase: RORB6_23700.
(7) 7-Carboxy-7-carbaguanine <=> 7-Cyano-7-carbaguanine. 2 ATP + Ammonia + 7-Carboxy-7-carbaguanine <=> 2 AMP + 2 Diphosphate + 7-Cyano-7-carbaguanine (R09978, EC 6.3.4.20). Catalysed by 7-cyano-7-deazaguanine synthase: RORB6_13190.
(8) 7-Cyano-7-carbaguanine <=> 7-Aminomethyl-7-carbaguanine. 7-Aminomethyl-7-carbaguanine + 2 NADP+ <=> 7-Cyano-7-carbaguanine + 2 NADPH + 2 H+ (R07605, EC 1.7.1.13). Catalysed by 7-cyano-7-deazaguanine reductase: queF (RORB6_23605).

[Reaction sequence 29]
(1) Phosphoenolpyruvate + D-Erythrose 4-phosphate <=> 2-Dehydro-3-deoxy-D-arabino-heptonate 7-phosphate. Phosphoenolpyruvate + D-Erythrose 4-phosphate + H2O <=> 2-Dehydro-3-deoxy-D-arabino-heptonate 7-phosphate + Orthophosphate (R01826, EC 2.5.1.54). Catalysed by 3-deoxy-7-phosphoheptulonate synthase: RORB6_04130, RORB6_11350, RORB6_24610.
(2) 2-Dehydro-3-deoxy-D-arabino-heptonate 7-phosphate <=> 3-Dehydroquinate. 2-Dehydro-3-deoxy-D-arabino-heptonate 7-phosphate <=> 3-Dehydroquinate + Orthophosphate (R03083, EC 4.2.3.4). Catalysed by 3-dehydroquinate synthase: aroB (RORB6_20630).
(3) 3-Dehydroquinate <=> 3-Dehydroshikimate. 3-Dehydroquinate <=> 3-Dehydroshikimate + H2O (R03084, EC 4.2.1.10). Catalysed by 3-dehydroquinate dehydratase I: RORB6_14860; 3-dehydroquinate dehydratase II: RORB6_21100.
(4) 3-Dehydroshikimate <=> Shikimate. Shikimate + NADP+ <=> 3-Dehydroshikimate + NADPH + H+ (R02413, EC 1.1.1.25). Catalysed by shikimate dehydrogenase: aroE (RORB6_21035).
(5) Shikimate <=> Shikimate 3-phosphate. ATP + Shikimate <=> ADP + Shikimate 3-phosphate (R02412, EC 2.7.1.71). Catalysed by shikimate kinase: aroL (RORB6_13570), aroK (RORB6_20625).
(6) Shikimate 3-phosphate <=> 5-O-(1-Carboxyvinyl)-3-phosphoshikimate. Phosphoenolpyruvate + Shikimate 3-phosphate <=> Orthophosphate + 5-O-(1-Carboxyvinyl)-3-phosphoshikimate (R03460, EC 2.5.1.19). Catalysed by 3-phosphoshikimate 1-carboxyvinyltransferase: RORB6_10450.
(7) 5-O-(1-Carboxyvinyl)-3-phosphoshikimate <=> Chorismate. 5-O-(1-Carboxyvinyl)-3-phosphoshikimate <=> Chorismate + Orthophosphate (R01714, EC 4.2.3.5). Catalysed by chorismate synthase: RORB6_00885.

[Reaction sequence 30]
(1) L-Aspartate <=> Iminoaspartate. L-Aspartate + Oxygen <=> Iminoaspartate + Hydrogen peroxide (R00481, EC 1.4.3.16). Catalysed by L-aspartate oxidase: RORB6_00065. Alternatively: L-Aspartate + NAD+ <=> Iminoaspartate + NADH + H+ (R07410, EC 1.4.1.21). Catalysed by aspartate dehydrogenase: RORB6_22705. Alternatively: L-Aspartate + NADP+ <=> Iminoaspartate + NADPH + H+ (R07407, EC 1.4.1.21). Catalysed by aspartate dehydrogenase: RORB6_22705.
(2) Iminoaspartate <=> Quinolinate. Quinolinate + 2 H2O + Orthophosphate <=> Iminoaspartate + Glycerone phosphate (R04292, EC 2.5.1.72). Catalysed by quinolinate synthase: RORB6_11365.
(3) Quinolinate <=> Nicotinate D-ribonucleotide. Nicotinate D-ribonucleotide + Diphosphate + CO2 <=> Quinolinate + 5-Phospho-alpha-D-ribose 1-diphosphate (R03348, EC 2.4.2.19). Catalysed by nicotinate-nucleotide pyrophosphorylase (carboxylating): RORB6_14635.
(4) Nicotinate D-ribonucleotide <=> Deamino-NAD+. ATP + Nicotinate D-ribonucleotide <=> Diphosphate + Deamino-NAD+ (R03005, EC 2.7.7.1, 2.7.7.18). Catalysed by nicotinate-nucleotide adenylyltransferase: nadD (RORB6_11710); HTH-type transcriptional regulator, transcriptional repressor of NAD biosynthesis genes: RORB6_15255.
(5) Deamino-NAD+ <=> NAD+. ATP + Deamino-NAD+ + Ammonia <=> AMP + Diphosphate + NAD+ (R00189, EC 6.3.1.5). Catalysed by NAD+ synthase: nadE (RORB6_08525).

[Reaction sequence 31]
(1) D-Erythrose 4-phosphate <=> 4-Phospho-D-erythronate. D-Erythrose 4-phosphate + NAD+ + H2O <=> 4-Phospho-D-erythronate + NADH + H+ (R01825, EC 1.2.1.72). Catalysed by D-erythrose 4-phosphate dehydrogenase: RORB6_22730.
(2) 4-Phospho-D-erythronate <=> 2-Oxo-3-hydroxy-4-phosphobutanoate. 4-Phospho-D-erythronate + NAD+ <=> 2-Oxo-3-hydroxy-4-phosphobutanoate + NADH + H+ (R04210, EC 1.1.1.290). Catalysed by erythronate-4-phosphate dehydrogenase: RORB6_00955.
(3) 2-Oxo-3-hydroxy-4-phosphobutanoate <=> O-Phospho-4-hydroxy-L-threonine. O-Phospho-4-hydroxy-L-threonine + 2-Oxoglutarate <=> 2-Oxo-3-hydroxy-4-phosphobutanoate + L-Glutamate (R05085, EC 2.6.1.52). Catalysed by phosphoserine aminotransferase: RORB6_10455.
(4) O-Phospho-4-hydroxy-L-threonine <=> 2-Amino-3-oxo-4-phosphonooxybutyrate. O-Phospho-4-hydroxy-L-threonine + NAD+ <=> 2-Amino-3-oxo-4-phosphonooxybutyrate + NADH + H+ (R05681, EC 1.1.1.262). Catalysed by 4-hydroxythreonine-4-phosphate dehydrogenase: pdxA (RORB6_14970).
(5) 2-Amino-3-oxo-4-phosphonooxybutyrate <=> 3-Amino-2-oxopropyl phosphate. 2-Amino-3-oxo-4-phosphonooxybutyrate <=> 3-Amino-2-oxopropyl phosphate + CO2 (R07406, EC 1.1.1.262). Catalysed by 4-hydroxythreonine-4-phosphate dehydrogenase: pdxA.
(6) 3-Amino-2-oxopropyl phosphate <=> Pyridoxine phosphate. 3-Amino-2-oxopropyl phosphate + 1-Deoxy-D-xylulose 5-phosphate <=> Pyridoxine phosphate + Orthophosphate + 2 H2O (R05838, EC 2.6.99.2). Catalysed by pyridoxine 5-phosphate synthase: RORB6_00115.
(7) Pyridoxine phosphate <=> Pyridoxal phosphate. Pyridoxine phosphate + Oxygen <=> Hydrogen peroxide + Pyridoxal phosphate (R00278, EC 1.4.3.5). Catalysed by pyridoxamine 5'-phosphate oxidase: RORB6_05060.

[Reaction sequence 32 (genes listed for only part of it)]
(1) trans-Cinnamate <=> cis-3-(3-Carboxyethenyl)-3,5-cyclohexadiene-1,2-diol. trans-Cinnamate + Oxygen + NADH + H+ <=> cis-3-(3-Carboxyethenyl)-3,5-cyclohexadiene-1,2-diol + NAD+ (R06783, EC 1.14.12.19). Catalysed by 3-phenylpropionate/trans-cinnamate dioxygenase ferredoxin reductase component: RORB6_22680.
(2) cis-3-(3-Carboxyethenyl)-3,5-cyclohexadiene-1,2-diol <=> trans-2,3-Dihydroxycinnamate. Reaction R06785. No gene is listed for this step.
(3) From the substrate of step 1: trans-Cinnamate <=> trans-3-Hydroxycinnamate. Reaction R06781. No gene is listed for this step.
(4) trans-3-Hydroxycinnamate <=> trans-2,3-Dihydroxycinnamate. trans-3-Hydroxycinnamate + Oxygen + NADH + H+ <=> trans-2,3-Dihydroxycinnamate + H2O + NAD+ (R06787, EC 1.14.13.127). Catalysed by 3-(3-hydroxy-phenyl)propionate hydroxylase: mhpA (RORB6_04275).
(5) trans-2,3-Dihydroxycinnamate <=> 2-Hydroxy-6-ketononatrienedioate. trans-2,3-Dihydroxycinnamate + Oxygen <=> 2-Hydroxy-6-ketononatrienedioate (R06788, EC 1.13.11.16). Catalysed by 2,3-dihydroxyphenylpropionate 1,2-dioxygenase: RORB6_04280.
(6) 2-Hydroxy-6-ketononatrienedioate <=> 2-Hydroxy-2,4-pentadienoate. 2-Hydroxy-6-ketononatrienedioate + H2O <=> 2-Hydroxy-2,4-pentadienoate + Fumarate (R06789, EC 3.7.1.14). Catalysed by 2-hydroxy-6-oxonona-2,4-dienedioate hydrolase: RORB6_04285.
(7) 2-Hydroxy-2,4-pentadienoate <=> 4-Hydroxy-2-oxopentanoate. 2-Hydroxy-2,4-pentadienoate + H2O <=> 4-Hydroxy-2-oxopentanoate (R02601, EC 4.2.1.80). Catalysed by 2-keto-4-pentenoate hydratase: mhpD (RORB6_04290).
(8) 4-Hydroxy-2-oxopentanoate <=> Acetaldehyde. Acetaldehyde + Pyruvate <=> 4-Hydroxy-2-oxopentanoate (R00750, EC 4.1.3.39). Catalysed by 4-hydroxy 2-oxovalerate aldolase: RORB6_04300.
(9) Acetaldehyde <=> Acetyl-CoA. Acetaldehyde + CoA + NAD+ <=> Acetyl-CoA + NADH + H+ (R00228, EC 1.2.1.10). Catalysed by acetaldehyde dehydrogenase (acetylating): RORB6_15735; acetaldehyde dehydrogenase / alcohol dehydrogenase: RORB6_03955; acetaldehyde dehydrogenase: RORB6_04295.

[Reaction sequence 33]
(1) D-Fructose 6-phosphate <=> D-Glucosamine 6-phosphate. L-Glutamine + D-Fructose 6-phosphate <=> L-Glutamate + D-Glucosamine 6-phosphate (R00768, EC 2.6.1.16). Catalysed by glutamine---fructose-6-phosphate transaminase (isomerizing): RORB6_18645.
(2) D-Glucosamine 6-phosphate <=> alpha-D-Glucosamine 1-phosphate. alpha-D-Glucosamine 1-phosphate <=> D-Glucosamine 6-phosphate (R02060, EC 5.4.2.10). Catalysed by phosphoglucosamine mutase: glmM (RORB6_21480).
(3) alpha-D-Glucosamine 1-phosphate <=> N-Acetyl-alpha-D-glucosamine 1-phosphate. Acetyl-CoA + alpha-D-Glucosamine 1-phosphate <=> CoA + N-Acetyl-alpha-D-glucosamine 1-phosphate (R05332, EC 2.3.1.157). Catalysed by bifunctional UDP-N-acetylglucosamine pyrophosphorylase / glucosamine-1-phosphate N-acetyltransferase: glmU (RORB6_18640).
(4) N-Acetyl-alpha-D-glucosamine 1-phosphate <=> UDP-N-acetyl-alpha-D-glucosamine. UTP + N-Acetyl-alpha-D-glucosamine 1-phosphate <=> Diphosphate + UDP-N-acetyl-alpha-D-glucosamine (R00416, EC 2.7.7.23). Catalysed by bifunctional UDP-N-acetylglucosamine pyrophosphorylase / glucosamine-1-phosphate N-acetyltransferase: glmU.
(5) UDP-N-acetyl-alpha-D-glucosamine <=> UDP-N-acetyl-3-(1-carboxyvinyl)-D-glucosamine. Phosphoenolpyruvate + UDP-N-acetyl-alpha-D-glucosamine <=> UDP-N-acetyl-3-(1-carboxyvinyl)-D-glucosamine + Orthophosphate (R00660, EC 2.5.1.7). Catalysed by UDP-N-acetylglucosamine 1-carboxyvinyltransferase: RORB6_21415.
(6) UDP-N-acetyl-3-(1-carboxyvinyl)-D-glucosamine <=> UDP-N-acetylmuramate. UDP-N-acetylmuramate + NAD+ <=> UDP-N-acetyl-3-(1-carboxyvinyl)-D-glucosamine + NADH + H+ (R03191, EC 1.3.1.98). Catalysed by UDP-N-acetylmuramate dehydrogenase: murB (RORB6_17655). Alternatively: UDP-N-acetylmuramate + NADP+ <=> UDP-N-acetyl-3-(1-carboxyvinyl)-D-glucosamine + NADPH + H+ (R03192, EC 1.3.1.98). Catalysed by UDP-N-acetylmuramate dehydrogenase: murB.

[Reaction sequence 34]
(1) Chorismate <=> Anthranilate. Chorismate + Ammonia <=> Anthranilate + Pyruvate + H2O (R00985, EC 4.1.3.27). Catalysed by anthranilate synthase component I: RORB6_08360; anthranilate synthase/phosphoribosyltransferase: RORB6_08365. Alternatively: Chorismate + L-Glutamine <=> Anthranilate + Pyruvate + L-Glutamate (R00986, EC 4.1.3.27). Catalysed by anthranilate synthase component I: RORB6_08360; anthranilate synthase/phosphoribosyltransferase: RORB6_08365.
(2) Anthranilate <=> N-(5-Phospho-D-ribosyl)anthranilate. N-(5-Phospho-D-ribosyl)anthranilate + Diphosphate <=> Anthranilate + 5-Phospho-alpha-D-ribose 1-diphosphate (R01073, EC 2.4.2.18). Catalysed by anthranilate synthase/phosphoribosyltransferase: RORB6_08365.
(3) N-(5-Phospho-D-ribosyl)anthranilate <=> 1-(2-Carboxyphenylamino)-1-deoxy-D-ribulose 5-phosphate (R03509, EC 5.3.1.24). Catalysed by indole-3-glycerol phosphate synthase / phosphoribosylanthranilate isomerase: RORB6_08370.
(4) 1-(2-Carboxyphenylamino)-1-deoxy-D-ribulose 5-phosphate <=> Indoleglycerol phosphate. 1-(2-Carboxyphenylamino)-1-deoxy-D-ribulose 5-phosphate <=> Indoleglycerol phosphate + CO2 + H2O (R03508, EC 4.1.1.48). Catalysed by indole-3-glycerol phosphate synthase / phosphoribosylanthranilate isomerase: RORB6_08370.
(5) Indoleglycerol phosphate <=> L-Tryptophan. L-Serine + Indoleglycerol phosphate <=> L-Tryptophan + D-Glyceraldehyde 3-phosphate + H2O (R02722, EC 4.2.1.20). Catalysed by tryptophan synthase alpha chain: trpA (RORB6_08380); tryptophan synthase beta chain: RORB6_08375.

[Reaction sequence 35]
(1) L-Glutamine <=> Carbamoyl phosphate. 2 ATP + L-Glutamine + HCO3- + H2O <=> 2 ADP + Orthophosphate + L-Glutamate + Carbamoyl phosphate (R00575, EC 6.3.5.5). Catalysed by carbamoyl-phosphate synthase large subunit: carB (RORB6_15040); carbamoyl-phosphate synthase small subunit: RORB6_15045.
(2) Carbamoyl phosphate <=> N-Carbamoyl-L-aspartate. Carbamoyl phosphate + L-Aspartate <=> Orthophosphate + N-Carbamoyl-L-aspartate (R01397, EC 2.1.3.2). Catalysed by aspartate carbamoyltransferase catalytic subunit: pyrB (RORB6_16285); aspartate carbamoyltransferase regulatory subunit: RORB6_16290.
(3) N-Carbamoyl-L-aspartate <=> (S)-Dihydroorotate. (S)-Dihydroorotate + H2O <=> N-Carbamoyl-L-aspartate (R01993, EC 3.5.2.3). Catalysed by dihydroorotase: RORB6_09290, RORB6_16375.
(4) (S)-Dihydroorotate <=> Orotate. (S)-Dihydroorotate + Quinone <=> Orotate + Hydroquinone (R01868, EC 1.3.5.2). Catalysed by dihydroorotate dehydrogenase: RORB6_09960.
(5) Orotate + 5-Phospho-alpha-D-ribose 1-diphosphate <=> Orotidine 5'-phosphate. Orotidine 5'-phosphate + Diphosphate <=> Orotate + 5-Phospho-alpha-D-ribose 1-diphosphate (R01870, EC 2.4.2.10). Catalysed by orotate phosphoribosyltransferase: pyrE (RORB6_19335).
(6) Orotidine 5'-phosphate <=> UMP. Orotidine 5'-phosphate <=> UMP + CO2 (R00965, EC 4.1.1.23). Catalysed by orotidine-5'-phosphate decarboxylase: RORB6_08260.

[Reaction sequence 36]
(1) Acetyl-CoA + Oxaloacetate <=> Citrate. Reaction R00351 (gltA, RORB6_12735), as in step 1 of reaction sequence 4.
(2) Citrate <=> cis-Aconitate. Reaction R01325 (RORB6_14570, RORB6_08285), as in step 2 of reaction sequence 4.
(3) cis-Aconitate <=> Isocitrate. Reaction R01900 (RORB6_14570, RORB6_08285), as in step 2 of reaction sequence 4.
(4) Isocitrate <=> Glyoxylate. Isocitrate <=> Succinate + Glyoxylate (R00479, EC 4.1.3.1). Catalysed by isocitrate/methylisocitrate lyase: RORB6_17480.
(5) Acetyl-CoA + Glyoxylate <=> (S)-Malate. (S)-Malate + CoA <=> Acetyl-CoA + H2O + Glyoxylate (R00472, EC 2.3.3.9). Catalysed by malate synthase: RORB6_17485.
(6) (S)-Malate <=> Oxaloacetate. Reaction R00342 (RORB6_21200), as in step 10 of reaction sequence 4.

[Reaction sequence 37]
(1) UDP-glucose <=> UDP-glucuronate. UDP-glucose + H2O + 2 NAD+ <=> UDP-glucuronate + 2 NADH + 2 H+ (R00286, EC 1.1.1.22). Catalysed by UDPglucose 6-dehydrogenase: RORB6_02105.
(2) UDP-glucuronate <=> UDP-L-Ara4O. UDP-glucuronate + NAD+ <=> UDP-L-Ara4O + CO2 + NADH + H+ (R07658, EC 1.1.1.305). Catalysed by UDP-4-amino-4-deoxy-L-arabinose formyltransferase / UDP-glucuronic acid dehydrogenase (UDP-4-keto-hexauronic acid decarboxylating): RORB6_20125.
(3) UDP-L-Ara4O <=> UDP-L-Ara4N. UDP-L-Ara4O + L-Glutamate <=> UDP-L-Ara4N + 2-Oxoglutarate (R07659, EC 2.6.1.87). Catalysed by UDP-4-amino-4-deoxy-L-arabinose-oxoglutarate aminotransferase: RORB6_20115.
(4) UDP-L-Ara4N <=> UDP-L-Ara4FN. 10-Formyltetrahydrofolate + UDP-L-Ara4N <=> Tetrahydrofolate + UDP-L-Ara4FN (R07660, EC 2.1.2.13). Catalysed by UDP-4-amino-4-deoxy-L-arabinose formyltransferase / UDP-glucuronic acid dehydrogenase (UDP-4-keto-hexauronic acid decarboxylating): RORB6_20125.
(5) UDP-L-Ara4FN <=> Undecaprenyl phosphate alpha-L-Ara4FN. UDP-L-Ara4FN + di-trans,poly-cis-Undecaprenyl phosphate <=> Undecaprenyl phosphate alpha-L-Ara4FN + UDP (R07661, EC 2.4.2.53). Catalysed by undecaprenyl-phosphate 4-deoxy-4-formamido-L-arabinose transferase: RORB6_20120.
(6) Undecaprenyl phosphate alpha-L-Ara4FN <=> Undecaprenyl phosphate alpha-L-Ara4N. Undecaprenyl phosphate alpha-L-Ara4FN + H2O <=> Undecaprenyl phosphate alpha-L-Ara4N + Formate (R07662, EC 3.5.1.-). Catalysed by undecaprenyl phosphate-alpha-L-ara4FN deformylase: RORB6_20130.

[Reaction sequence 38]
(1) UDP <=> dUDP. Reaction R02018 (RORB6_01300, RORB6_24180, nrdB, nrdF), as in step 7 of reaction sequence 23.
(2) dUDP <=> dUTP. Reaction R02331 (ndk), as in step 8 of reaction sequence 23.
(3) dUTP <=> dUMP. dUTP + H2O <=> dUMP + Diphosphate (R02100, EC 3.6.1.23). Catalysed by dUTP diphosphatase: dut (RORB6_19345).
(4) dUMP <=> dTMP. dUMP + 5,10-Methylenetetrahydrofolate <=> Dihydrofolate + dTMP (R02101, EC 2.1.1.45). Catalysed by thymidylate synthase: thyA (RORB6_23385).
(5) dTMP <=> dTDP. ATP + dTMP <=> ADP + dTDP (R02094, EC 2.7.4.9). Catalysed by dTMP kinase: tmk (RORB6_09180).
(6) dTDP <=> dTTP. ATP + dTDP <=> ADP + dTTP (R02093, EC 2.7.4.6). Catalysed by nucleoside-diphosphate kinase: ndk.

[Reaction sequence 39]
(1) L-Glutamate <=> N-Acetyl-L-glutamate. Acetyl-CoA + L-Glutamate <=> CoA + N-Acetyl-L-glutamate (R00259, EC 2.3.1.1). Catalysed by amino-acid N-acetyltransferase: RORB6_23430.
(2) N-Acetyl-L-glutamate <=> N-Acetyl-L-glutamate 5-phosphate. ATP + N-Acetyl-L-glutamate <=> ADP + N-Acetyl-L-glutamate 5-phosphate (R02649, EC 2.7.2.8). Catalysed by acetylglutamate kinase: RORB6_18080.
(3) N-Acetyl-L-glutamate 5-phosphate <=> N-Acetyl-L-glutamate 5-semialdehyde. N-Acetyl-L-glutamate 5-semialdehyde + Orthophosphate + NADP+ <=> N-Acetyl-L-glutamate 5-phosphate + NADPH + H+ (R03443, EC 1.2.1.38). Catalysed by N-acetyl-gamma-glutamyl-phosphate reductase: argC (RORB6_18085).
(4) N-Acetyl-L-glutamate 5-semialdehyde <=> N-Acetylornithine. N-Acetylornithine + 2-Oxoglutarate <=> N-Acetyl-L-glutamate 5-semialdehyde + L-Glutamate (R02283, EC 2.6.1.11). Catalysed by acetylornithine/N-succinyldiaminopimelate aminotransferase: argD.
(5) N-Acetylornithine <=> L-Ornithine. N-Acetylornithine + H2O <=> Acetate + L-Ornithine (R00669, EC 3.5.1.16). Catalysed by acetylornithine deacetylase: RORB6_18090, RORB6_22280.

[Reaction sequence 40]
(1) IMP <=> Xanthosine 5'-phosphate. IMP + NAD+ + H2O <=> Xanthosine 5'-phosphate + NADH + H+ (R01130, EC 1.1.1.205). Catalysed by IMP dehydrogenase: RORB6_00385.
(2) Xanthosine 5'-phosphate <=> GMP. ATP + Xanthosine 5'-phosphate + Ammonia <=> AMP + Diphosphate + GMP (R01230, EC 6.3.5.2). Catalysed by GMP synthase (glutamine-hydrolysing): guaA (RORB6_00390), RORB6_00650, RORB6_06435. Alternatively: ATP + Xanthosine 5'-phosphate + L-Glutamine + H2O <=> AMP + Diphosphate + GMP + L-Glutamate (R01231, EC 6.3.5.2). Catalysed by GMP synthase (glutamine-hydrolysing): guaA, RORB6_00650, RORB6_06435.
(3) GMP <=> GDP. ATP + GMP <=> ADP + GDP (R00332, EC 2.7.4.8). Catalysed by guanylate kinase: gmk (RORB6_19310).
(4) GDP <=> GTP. ATP + GDP <=> ADP + GTP (R00330, EC 2.7.4.6). Catalysed by nucleoside-diphosphate kinase: ndk.

[Reaction sequence 41]
(1) UMP <=> UDP. ATP + UMP <=> ADP + UDP (R00158, EC 2.7.4.22). Catalysed by uridylate kinase: pyrH (RORB6_14255).
(2) UDP <=> UTP. ATP + UDP <=> ADP + UTP (R00156, EC 2.7.4.6). Catalysed by nucleoside-diphosphate kinase: ndk.
(3) UTP <=> CTP. ATP + UTP + Ammonia <=> ADP + Orthophosphate + CTP (R00571, EC 6.3.4.2). Catalysed by CTP synthase: pyrG (RORB6_23670). Alternatively: ATP + UTP + L-Glutamine + H2O <=> ADP + Orthophosphate + CTP + L-Glutamate (R00573, EC 6.3.4.2). Catalysed by CTP synthase: pyrG.
(4) CTP <=> CDP. ATP + CDP <=> ADP + CTP (R00570, EC 2.7.4.6). Catalysed by nucleoside-diphosphate kinase: ndk.

[Reaction sequence 42]
(1) Putrescine <=> gamma-L-Glutamylputrescine. ATP + L-Glutamate + Putrescine <=> ADP + Orthophosphate + gamma-L-Glutamylputrescine (R07414, EC 6.3.1.11). Catalysed by gamma-glutamylputrescine synthase: RORB6_09555.
(2) gamma-L-Glutamylputrescine <=> gamma-Glutamyl-gamma-aminobutyraldehyde. gamma-L-Glutamylputrescine + H2O + Oxygen <=> gamma-Glutamyl-gamma-aminobutyraldehyde + Ammonia + Hydrogen peroxide (R07415, EC 1.4.3.-). Catalysed by gamma-glutamylputrescine oxidase: RORB6_09575, RORB6_12385.
(3) gamma-Glutamyl-gamma-aminobutyraldehyde <=> 4-(L-gamma-Glutamylamino)butanoate. gamma-Glutamyl-gamma-aminobutyraldehyde + NAD+ + H2O <=> 4-(L-gamma-Glutamylamino)butanoate + NADH + H+ (R07417, EC 1.2.1.99). Catalysed by 4-(gamma-glutamylamino)butanal dehydrogenase: RORB6_09570, RORB6_22255. Alternatively: gamma-Glutamyl-gamma-aminobutyraldehyde + NADP+ + H2O <=> 4-(L-gamma-Glutamylamino)butanoate + NADPH + H+ (R07418, EC 1.2.1.99). Catalysed by 4-(gamma-glutamylamino)butanal dehydrogenase: RORB6_09570, RORB6_22255.
(4) 4-(L-gamma-Glutamylamino)butanoate <=> 4-Aminobutanoate. 4-(L-gamma-Glutamylamino)butanoate + H2O <=> 4-Aminobutanoate + L-Glutamate (R07419, EC 3.5.1.94). Catalysed by gamma-glutamyl-gamma-aminobutyrate hydrolase: puuD (RORB6_09560).

[Reaction sequence 43]
(1) D-Glucuronate <=> D-Fructuronate (R01482, EC 5.3.1.12). Catalysed by glucuronate isomerase: RORB6_15970, RORB6_21770.
(2) D-Fructuronate <=> D-Mannonate. D-Mannonate + NAD+ <=> D-Fructuronate + NADH + H+ (R02454, EC 1.1.1.57). Catalysed by fructuronate reductase: RORB6_05620.
(3) D-Mannonate <=> 2-Dehydro-3-deoxy-D-gluconate. D-Mannonate <=> 2-Dehydro-3-deoxy-D-gluconate + H2O (R05606, EC 4.2.1.8). Catalysed by mannonate dehydratase: RORB6_01485, RORB6_15965; mannonate dehydratase: RORB6_05605.
(4) 2-Dehydro-3-deoxy-D-gluconate <=> 2-Dehydro-3-deoxy-6-phospho-D-gluconate. ATP + 2-Dehydro-3-deoxy-D-gluconate <=> ADP + 2-Dehydro-3-deoxy-6-phospho-D-gluconate (R01541, EC 2.7.1.45). Catalysed by 2-dehydro-3-deoxygluconokinase: RORB6_19765, RORB6_19945.
(5) 2-Dehydro-3-deoxy-6-phospho-D-gluconate <=> Pyruvate + D-Glyceraldehyde 3-phosphate. 2-Dehydro-3-deoxy-6-phospho-D-gluconate <=> D-Glyceraldehyde 3-phosphate + Pyruvate (R05605, EC 4.1.2.14). Catalysed by 2-dehydro-3-deoxyphosphogluconate aldolase / (4S)-4-hydroxy-2-oxoglutarate aldolase: RORB6_02940.

[Reaction sequence 44]
(1) Sedoheptulose 7-phosphate <=> D-glycero-beta-D-manno-Heptose 7-phosphate (R05645, EC 5.3.1.28). Catalysed by D-sedoheptulose 7-phosphate isomerase: gmhA (RORB6_14020).
(2) D-glycero-beta-D-manno-Heptose 7-phosphate <=> D-glycero-beta-D-manno-Heptose 1,7-bisphosphate. ATP + D-glycero-beta-D-manno-Heptose 7-phosphate <=> ADP + D-glycero-beta-D-manno-Heptose 1,7-bisphosphate (R05646, EC 2.7.1.167). Catalysed by D-beta-D-heptose 7-phosphate kinase / D-beta-D-heptose 1-phosphate adenosyltransferase: RORB6_22030.
(3) D-glycero-beta-D-manno-Heptose 1,7-bisphosphate <=> D-glycero-beta-D-manno-Heptose 1-phosphate. D-glycero-beta-D-manno-Heptose 1,7-bisphosphate + H2O <=> D-glycero-beta-D-manno-Heptose 1-phosphate + Orthophosphate (R05647, EC 3.1.3.82). Catalysed by D-glycero-D-manno-heptose 1,7-bisphosphate phosphatase: RORB6_14110.
(4) D-glycero-beta-D-manno-Heptose 1-phosphate <=> ADP-D-glycero-beta-D-manno-heptose. ATP + D-glycero-beta-D-manno-Heptose 1-phosphate <=> Diphosphate + ADP-D-glycero-beta-D-manno-heptose (R05644, EC 2.7.7.70). Catalysed by D-beta-D-heptose 7-phosphate kinase / D-beta-D-heptose 1-phosphate adenosyltransferase: RORB6_22030.
(5) ADP-D-glycero-beta-D-manno-heptose <=> ADP-L-glycero-beta-D-manno-heptose (R05176, EC 5.1.3.20). Catalysed by ADP-L-glycero-D-manno-heptose 6-epimerase: rfaD (RORB6_19440).

[Reaction sequence 45]
(1) L-Valine <=> 3-Methyl-2-oxobutanoic acid. Reaction R01214 (RORB6_18010), as in step 5 of reaction sequence 7.
(2) 3-Methyl-2-oxobutanoic acid <=> 2-Dehydropantoate. 5,10-Methylenetetrahydrofolate + 3-Methyl-2-oxobutanoic acid + H2O <=> Tetrahydrofolate + 2-Dehydropantoate (R01226, EC 2.1.2.11). Catalysed by 3-methyl-2-oxobutanoate hydroxymethyltransferase: panB (RORB6_14475).
(3) 2-Dehydropantoate <=> (R)-Pantoate. (R)-Pantoate + NADP+ <=> 2-Dehydropantoate + NADPH + H+ (R02472, EC 1.1.1.169). Catalysed by 2-dehydropantoate 2-reductase: RORB6_07570, RORB6_13335.
(4) New starting compound: L-Aspartate <=> beta-Alanine. L-Aspartate <=> beta-Alanine + CO2 (R00489, EC 4.1.1.11). Catalysed by aspartate 1-decarboxylase: RORB6_14485.
(5) (R)-Pantoate + beta-Alanine <=> Pantothenate. ATP + (R)-Pantoate + beta-Alanine <=> AMP + Diphosphate + Pantothenate (R02473, EC 6.3.2.1). Catalysed by pantoate--beta-alanine ligase: panC (RORB6_14480).

[Reaction sequence 46]
(1) Pantothenate <=> D-4'-Phosphopantothenate. ATP + Pantothenate <=> ADP + D-4'-Phosphopantothenate (R03018, EC 2.7.1.33). Catalysed by type I pantothenate kinase: RORB6_17645.
(2) D-4'-Phosphopantothenate <=> (R)-4'-Phosphopantothenoyl-L-cysteine. CTP + D-4'-Phosphopantothenate + L-Cysteine <=> CMP + Diphosphate + (R)-4'-Phosphopantothenoyl-L-cysteine (R04231, EC 6.3.2.5). Catalysed by phosphopantothenoylcysteine decarboxylase / phosphopantothenate---cysteine ligase: RORB6_19350.
(3) (R)-4'-Phosphopantothenoyl-L-cysteine <=> Pantetheine 4'-phosphate. (R)-4'-Phosphopantothenoyl-L-cysteine <=> Pantetheine 4'-phosphate + CO2 (R03269, EC 4.1.1.36). Catalysed by phosphopantothenoylcysteine decarboxylase / phosphopantothenate---cysteine ligase: RORB6_19350.
(4) Pantetheine 4'-phosphate <=> Dephospho-CoA. ATP + Pantetheine 4'-phosphate <=> Diphosphate + Dephospho-CoA (R03035, EC 2.7.7.3). Catalysed by pantetheine-phosphate adenylyltransferase: coaD (RORB6_19375).
(5) Dephospho-CoA <=> CoA. ATP + Dephospho-CoA <=> ADP + CoA (R00130, EC 2.7.1.24). Catalysed by dephospho-CoA kinase: coaE (RORB6_14710).

[Reaction sequence 47]
(1) Pimeloyl-[acyl-carrier protein] <=> 8-Amino-7-oxononanoate. Pimeloyl-[acyl-carrier protein] + L-Alanine <=> 8-Amino-7-oxononanoate + Acyl-carrier protein + CO2 (R10124, EC 2.3.1.47). Catalysed by 8-amino-7-oxononanoate synthase: RORB6_11195.
(2) New starting compound: Pimeloyl-CoA <=> 8-Amino-7-oxononanoate. Pimeloyl-CoA + L-Alanine <=> 8-Amino-7-oxononanoate + CoA + CO2 (R03210, EC 2.3.1.47). Catalysed by 8-amino-7-oxononanoate synthase: RORB6_11195.
(3) 8-Amino-7-oxononanoate <=> 7,8-Diaminononanoate. S-Adenosyl-L-methionine + 8-Amino-7-oxononanoate <=> S-Adenosyl-4-methylthio-2-oxobutanoate + 7,8-Diaminononanoate (R03231, EC 2.6.1.62). Catalysed by adenosylmethionine---8-amino-7-oxononanoate aminotransferase: RORB6_11205.
(4) 7,8-Diaminononanoate <=> Dethiobiotin. ATP + 7,8-Diaminononanoate + CO2 <=> ADP + Orthophosphate + Dethiobiotin (R03182, EC 6.3.3.3). Catalysed by dethiobiotin synthetase: RORB6_05550, bioD (RORB6_11185).
(5) Dethiobiotin <=> Biotin. Dethiobiotin + Sulfur donor + 2 S-Adenosyl-L-methionine + 2 e- + 2 H+ <=> Biotin + 2 L-Methionine + 2 5'-Deoxyadenosine (R01078, EC 2.8.1.6). Catalysed by biotin synthase: RORB6_11200.

[Reaction sequence 48]
(1) 3,4-Dihydroxyphenylacetate <=> 2-Hydroxy-5-carboxymethylmuconate semialdehyde. 3,4-Dihydroxyphenylacetate + Oxygen <=> 2-Hydroxy-5-carboxymethylmuconate semialdehyde (R03303, EC 1.13.11.15). Catalysed by 3,4-dihydroxyphenylacetate 2,3-dioxygenase: RORB6_15535.
(2) 2-Hydroxy-5-carboxymethylmuconate semialdehyde <=> 5-Carboxymethyl-2-hydroxymuconate. 2-Hydroxy-5-carboxymethylmuconate semialdehyde + NAD+ + H2O <=> 5-Carboxymethyl-2-hydroxymuconate + NADH + H+ (R04418, EC 1.2.1.60). Catalysed by 5-carboxymethyl-2-hydroxymuconic-semialdehyde dehydrogenase: RORB6_15530.
(3) 5-Carboxymethyl-2-hydroxymuconate <=> 5-Carboxy-2-oxohept-3-enedioate (R04379, EC 5.3.3.10). Catalysed by 5-carboxymethyl-2-hydroxymuconate isomerase: RORB6_15540.
(4) 5-Carboxy-2-oxohept-3-enedioate <=> 2-Hydroxyhepta-2,4-dienedioate. 5-Carboxy-2-oxohept-3-enedioate <=> 2-Hydroxyhepta-2,4-dienedioate + CO2 (R04380, EC 4.1.1.68). Catalysed by 5-oxopent-3-ene-1,2,5-tricarboxylate decarboxylase / 2-hydroxyhepta-2,4-diene-1,7-dioate isomerase: RORB6_15520, RORB6_15525.
(5) 2-Hydroxyhepta-2,4-dienedioate <=> 2-Oxohept-3-enedioate. 2-Oxohept-3-enedioate <=> 2-Hydroxyhepta-2,4-dienedioate (R04134, EC 5.3.3.-). Catalysed by 5-oxopent-3-ene-1,2,5-tricarboxylate decarboxylase / 2-hydroxyhepta-2,4-diene-1,7-dioate isomerase: RORB6_15520, RORB6_15525.

[Reaction sequence 49]
(1) Ascorbate <=> L-Ascorbate 6-phosphate. Protein N(pi)-phospho-L-histidine + Ascorbate <=> Protein histidine + L-Ascorbate 6-phosphate (R07671, EC 2.7.1.194). Catalysed by ascorbate PTS system EIIA or EIIAB component: RORB6_13460, RORB6_16605, RORB6_18335; ascorbate PTS system EIIB component: RORB6_10490, RORB6_13465, RORB6_16610, RORB6_18355; ascorbate PTS system EIIC component: RORB6_10495, RORB6_13470, ulaA (RORB6_16615), RORB6_18350.
(2) L-Ascorbate 6-phosphate <=> 3-Dehydro-L-gulonate 6-phosphate. L-Ascorbate 6-phosphate + H2O <=> 3-Dehydro-L-gulonate 6-phosphate (R07677, EC 3.1.1.-). Catalysed by L-ascorbate 6-phosphate lactonase: RORB6_16620.
(3) 3-Dehydro-L-gulonate 6-phosphate <=> L-Xylulose 5-phosphate. 3-Dehydro-L-gulonate 6-phosphate + H+ <=> L-Xylulose 5-phosphate + CO2 (R07125, EC 4.1.1.85). Catalysed by 3-dehydro-L-gulonate-6-phosphate decarboxylase: ulaD (RORB6_16600), sgbH (RORB6_19595).
(4) L-Xylulose 5-phosphate <=> L-Ribulose 5-phosphate. L-Ribulose 5-phosphate <=> L-Xylulose 5-phosphate (R03244, EC 5.1.3.22). Catalysed by L-ribulose-5-phosphate 3-epimerase: RORB6_16595, RORB6_19590.
(5) L-Ribulose 5-phosphate <=> D-Xylulose 5-phosphate (R05850, EC 5.1.3.4). Catalysed by L-ribulose-5-phosphate 4-epimerase: araD (RORB6_14915), sgaE (RORB6_16590), sgbE (RORB6_19585).

This pathway is Metabolic pathways - Klebsiella ornithinolytica B6.
KEGG pathway ror01100
